Methane metabolism in Methylococcus capsulatus str. Bath
Subsystem of Methylococcus capsulatus str. Bath (ModelSEED/ProjectNotebooks), a genome-scale metabolic model of Methylococcus capsulatus str. Bath. It holds 6 reactions and 11 genes.
The model file names no subsystems; reactions are grouped by the subsystem or pathway that their identifiers have in BiGG, VMH, KEGG or MetaCyc, so a group may be only a fragment of its pathway.

1. rxn03644, EC 5.3.1.27
   D-arabino-6-Phospho-hex-3-ulose <-> D-fructose-6-phosphate  (cytosol)
   Genes: peg_2891 or peg_2663 or peg_2897

2. ATP:D-fructose-6-phosphate 1-phosphotransferase, EC 2.7.1.11
   ATP + D-fructose-6-phosphate <-> D-fructose-1,6-bisphosphate + ADP  (cytosol)
   Genes: peg_487

3. D-Fructose-1,6-bisphosphate D-glyceraldehyde-3-phosphate-lyase, EC 4.1.2.13
   D-fructose-1,6-bisphosphate <-> Glycerone-phosphate + Glyceraldehyde3-phosphate  (cytosol)
   Genes: peg_2894 or peg_2888

4. 5,10-Methylenetetrahydromethanopterin:coenzyme-F420 oxidoreductase, EC 1.12.98.2, 1.5.98.1, 1.5.99.9
   5,10-Methylenetetrahydromethanopterin + H+ + Coenzyme F420 <-> 5,10-Methenyltetrahydromethanopterin + Reduced coenzyme F420  (cytosol)
   Genes: peg_991 or peg_2866 or peg_2865

5. 5,10-Methenyltetrahydromethanopterin 10-hydrolase (decyclizing), EC 3.5.4.27
   5,10-Methenyltetrahydromethanopterin + H2O <-> H+ + 5-Formyl-H4MPT  (cytosol)
   Genes: peg_2781

6. Formylmethanofuran:5,6,7,8-tetrahydromethanopterin, EC 2.3.1.101
   H+ + Formylmethanofuran + H4MPT <-> Methanofuran + 5-Formyl-H4MPT  (cytosol)
   Genes: peg_2776

Genes: peg_2894, peg_2888, peg_487, peg_2891, peg_2663, peg_2897, peg_991, peg_2866, peg_2865, peg_2776, peg_2781